Lachnobacterium_bovis_C6A12_[LacbovC6A12_FD]-draft (thh32/MiMiC2): pyruvate fermentation to hexanol (engineered)
Organism: Lachnobacterium bovis C6A12
24 reactions and 2 genes.

1. Acetyl-CoA:acetyl-CoA C-acetyltransferase, EC 2.3.1.16, 2.3.1.9
   2 Acetyl-CoA <-> CoA + Acetoacetyl-CoA  (cytosol)
   Genes: scaffold00008_22032_20848

2. (S)-3-Hydroxybutanoyl-CoA:NAD+ oxidoreductase, EC 1.1.1.35
   NAD + (S)-3-Hydroxybutyryl-CoA <-> H+ + NADH + Acetoacetyl-CoA  (cytosol)
   Genes: scaffold00008_20719_19877

3. butanoyl-CoA:acetyl-CoA C-butanoyltransferase, EC 2.3.1.16
   Acetyl-CoA + Butyryl-CoA <-> CoA + 3-Oxohexanoyl-CoA  (cytosol)
   Genes: scaffold00008_22032_20848

4. (S)-Hydroxyhexanoyl-CoA:NAD+ oxidoreductase, EC 1.1.1.35
   NAD + (S)-Hydroxyhexanoyl-CoA <-> H+ + NADH + 3-Oxohexanoyl-CoA  (cytosol)
   Genes: scaffold00008_20719_19877

5. (S)-3-Hydroxybutanoyl-CoA hydro-lyase, EC 4.2.1.55
   (S)-3-Hydroxybutyryl-CoA <-> H2O + Crotonyl-CoA  (cytosol)

6. (3R)-3-Hydroxybutanoyl-CoA hydro-lyase, EC 4.2.1.55
   (R)-3-Hydroxybutanoyl-CoA <-> H2O + Crotonyl-CoA  (cytosol)

7. rxn03874, EC 4.2.1.55
   H2O + H+ + Crotonyl-CoA <-> 3-Hydroxybutanoyl-CoA  (cytosol)

8. (S)-3-Hydroxyhexadecanoyl-CoA:NAD+ oxidoreductase, EC 1.1.1.35
   NAD + (S)-3-Hydroxyhexadecanoyl-CoA <-> H+ + NADH + 3-Oxopalmitoyl-CoA  (cytosol)
   Genes: scaffold00008_20719_19877

9. (S)-3-Hydroxydodecanoyl-CoA:NAD+ oxidoreductase, EC 1.1.1.35
   NAD + (S)-3-Hydroxydodecanoyl-CoA <-> H+ + NADH + 3-Oxododecanoyl-CoA  (cytosol)
   Genes: scaffold00008_20719_19877

10. (S)-Hydroxydecanoyl-CoA:NAD+ oxidoreductase, EC 1.1.1.35
   NAD + (S)-Hydroxydecanoyl-CoA <-> H+ + NADH + 3-Oxodecanoyl-CoA  (cytosol)
   Genes: scaffold00008_20719_19877

11. (S)-Hydroxyoctanoyl-CoA:NAD+ oxidoreductase, EC 1.1.1.35
   NAD + (S)-Hydroxyoctanoyl-CoA <-> H+ + NADH + 3-Oxooctanoyl-CoA  (cytosol)
   Genes: scaffold00008_20719_19877

12. 3alpha,7alpha,24-trihydroxy-5beta-cholestanoyl-CoA:NAD+ oxidoreductase, EC 1.1.1.35
   NAD + 3alpha,7alpha,24-Trihydroxy-5beta-cholestanoyl-CoA <-> H+ + NADH + 3alpha,7alpha-Dihydroxy-5beta-24-oxocholestanoyl-CoA  (cytosol)
   Genes: scaffold00008_20719_19877

13. 3alpha,7alpha,12alpha,24-tetrahydroxy-5beta-cholestanoyl-CoA:NAD+ oxidoreductase, EC 1.1.1.35
   NAD + 3alpha,7alpha,12alpha,24-Tetrahydroxy-5beta-cholestanoyl-CoA <-> H+ + NADH + 3alpha,7alpha,12alpha-Trihydroxy-5beta-24-oxocholestanoyl-CoA  (cytosol)
   Genes: scaffold00008_20719_19877

14. 3alpha,7alpha,12alpha,24-tetrahydroxy-5beta-cholestanoyl-CoA:NAD+ oxidoreductase, EC 1.1.1.35
   NAD + (24R,25R)-3alpha,7alpha,12alpha,24-Tetrahydroxy-5beta-cholestan-26- oyl-CoA <-> H+ + NADH + 3alpha,7alpha,12alpha-Trihydroxy-5beta-24-oxocholestanoyl-CoA  (cytosol)
   Genes: scaffold00008_20719_19877

15. (3S)-3-Hydroxyacyl-CoA:NAD+ oxidoreductase, EC 1.1.1.35
   NAD + (Hydroxymethylphenyl)succinyl-CoA <-> H+ + NADH + Benzoylsuccinyl-CoA  (cytosol)
   Genes: scaffold00008_20719_19877

16. (S)-3-hydroxyacyl-CoA:NAD+ oxidoreductase, EC 1.1.1.157
   H+ + NADH + 3-Oxoadipyl-CoA -> NAD + (3S)-3-Hydroxyadipyl-CoA  (cytosol)
   Genes: scaffold00008_20719_19877

17. (3S)-3-Hydroxyacyl-CoA:NAD+ oxidoreductase, EC 1.1.1.35
   NAD + (S)-3-Hydroxyacyl-CoA <-> H+ + NADH + 3-Oxoacyl-CoA  (cytosol)
   Genes: scaffold00008_20719_19877

18. (S)-3-Hydroxytetradecanoyl-CoA:NAD+ oxidoreductase, EC 1.1.1.35
   H+ + NADH + 3-Oxotetradecanoyl-CoA -> NAD + (S)-3-Hydroxytetradecanoyl-CoA  (cytosol)
   Genes: scaffold00008_20719_19877

19. rxn07680, EC 1.1.1.35
   NAD + 3-Hydroxy-OPC8-CoA <-> H+ + NADH + 3-Oxo-OPC8-CoA  (cytosol)
   Genes: scaffold00008_20719_19877

20. rxn07684, EC 1.1.1.35
   NAD + 3-Hydroxy-OPC6-CoA <-> H+ + NADH + 3-Oxo-OPC6-CoA  (cytosol)
   Genes: scaffold00008_20719_19877

21. rxn07688, EC 1.1.1.35
   NAD + 3-Hydroxy-OPC4-CoA <-> H+ + NADH + 3-Oxo-OPC4-CoA  (cytosol)
   Genes: scaffold00008_20719_19877

22. 3-hydroxy-5-methylhex-4-enoyl-CoA:NAD+ oxidoreductase, EC 1.1.1.35
   NAD + 3-Hydroxy-5-methylhex-4-enoyl-CoA <-> H+ + NADH + 5-Methyl-3-oxo-4-hexenoyl-CoA  (cytosol)
   Genes: scaffold00008_20719_19877

23. 3-hydroxyacyl-CoA dehydrogenase (3-oxooctadecanoyl-CoA), EC 1.1.1.35
   NAD + (S)-3-Hydroxyoctadecanoyl-CoA -> H+ + NADH + 3-Oxostearoyl-CoA  (cytosol)
   Genes: scaffold00008_20719_19877

24. 3-Hydroxy-2-methylpropanoate:NAD+ oxidoreductase, EC 1.1.1.35
   NAD + (2R)-3-hydroxy-2-methylpropanoate <-> H+ + NADH + (2S)-2-methyl-3-oxopropanoate  (cytosol)
   Genes: scaffold00008_20719_19877

Genes: scaffold00008_22032_20848, scaffold00008_20719_19877